KBase model GCF_001027025.1: Cysteine and methionine metabolism
Organism: Kosmotoga pacifica
9 reactions and 8 genes.
The model file names no subsystems; reactions are grouped by the subsystem or pathway that their identifiers have in BiGG, VMH, KEGG or MetaCyc, so a group may be only a fragment of its pathway.

1. acetyl-CoA:L-serine O-acetyltransferase, EC 2.3.1.30
   Acetyl-CoA + L-Serine -> CoA + O-Acetyl-L-serine  (cytosol)
   Genes: IX53_RS04210
   KEGG R00586

2. O3-acetyl-L-serine:hydrogen-sulfide 2-amino-2-carboxyethyltransferase, EC 2.5.1.47, 2.5.1.65
   H2S + O-Acetyl-L-serine -> Acetate + L-Cysteine  (cytosol)
   Genes: IX53_RS01415 and IX53_RS04215
   KEGG R00897

3. L-Cysteine hydrogen-sulfide-lyase (deaminating; pyruvate-forming), EC 4.1.99.1, 4.4.1.1, 4.4.1.28
   H2O + L-Cysteine -> NH3 + Pyruvate + H+ + H2S  (cytosol)
   Genes: IX53_RS01560
   KEGG R00782

4. 5-Methylthio-5-deoxy-D-ribose-1-phosphate ketol-isomerase, EC 5.3.1.23
   methylthioribose-1-phosphate <-> methylthioribulose-1-phosphate  (cytosol)
   Genes: IX53_RS04055
   KEGG R04420

5. S-Adenosyl-L-homocysteine hydrolase, EC 3.3.1.1
   H2O + S-Adenosyl-homocysteine -> Homocysteine + Adenosine  (cytosol)
   KEGG R00192

6. 5-Methyltetrahydrofolate:L-homocysteine S-methyltransferase, EC 2.1.1.13
   Homocysteine + 5-Methyltetrahydrofolate -> L-Methionine + Tetrahydrofolate  (cytosol)
   KEGG R00946

7. ATP:L-methionine S-adenosyltransferase, EC 2.5.1.6
   H2O + ATP + L-Methionine -> Phosphate + PPi + S-Adenosyl-L-methionine + H+  (cytosol)
   Genes: IX53_RS09830
   KEGG R00177

8. S-adenosyl-L-methionine carboxy-lyase [(5-deoxy-5-adenosyl)(3-aminopropyl)methylsulfonium-forming], EC 4.1.1.50
   S-Adenosyl-L-methionine + H+ -> CO2 + S-Adenosylmethioninamine  (cytosol)
   Genes: IX53_RS09755
   KEGG R00178

9. S-Adenosylmethioninamine:putrescine 3-aminopropyltransferase, EC 2.5.1.16
   Putrescine + S-Adenosylmethioninamine -> H+ + 5-Methylthioadenosine + Spermidine  (cytosol)
   Genes: IX53_RS09760
   KEGG R01920